# Metabolic pathways - Rhopalosiphum maidis (corn leaf aphid) (part 7 of 9)
KEGG pathway rmd01100
Organism: Rhopalosiphum maidis (corn leaf aphid) (Eukaryotes > Animals > Insects > other Insecta)
Projected from a reference pathway through KEGG orthologs, so not all of it need apply to this organism.

[Further reactions]
- L-Proline <=> Hydroxyproline. L-Proline + 2-Oxoglutarate + Oxygen <=> Hydroxyproline + Succinate + CO2 (R01252, EC 1.14.11.2). Catalysed by prolyl 4-hydroxylase: PH4alphaEFB (113552026), 113552904, 113553586, 113554062.
- Hydroxyproline <=> L-1-Pyrroline-3-hydroxy-5-carboxylate. Hydroxyproline + NAD+ <=> L-1-Pyrroline-3-hydroxy-5-carboxylate + NADH + H+ (R03291, EC 1.5.1.2). Catalysed by pyrroline-5-carboxylate reductase: P5cr-2, P5cr.
- Hydroxyproline <=> L-1-Pyrroline-3-hydroxy-5-carboxylate. Hydroxyproline + NADP+ <=> L-1-Pyrroline-3-hydroxy-5-carboxylate + NADPH + H+ (R03293, EC 1.5.1.2). Catalysed by pyrroline-5-carboxylate reductase: P5cr-2, P5cr.
- alpha-D-Ribose 1-phosphate <=> D-Ribose 5-phosphate (R01057, EC 5.4.2.2, 5.4.2.7). Catalysed by phosphoglucomutase: Pgm1; phosphoglucomutase / phosphopentomutase: Pgm2a.
- UMP <=> Uridine. UMP + H2O <=> Uridine + Orthophosphate (R00963, EC 3.1.3.5). Catalysed by 5'-nucleotidase: 113550362, Nt5b; 5'-nucleotidase: 113554424, 113554937, 113555652, 113556104.
- UMP <=> Uridine. UTP + Uridine <=> UDP + UMP (R00967). Catalysed by uridine kinase: Uck, l(2)k01209.
- UMP <=> Uridine. GTP + Uridine <=> GDP + UMP (R00968, EC 2.7.1.48). Catalysed by uridine kinase: Uck, l(2)k01209.
- UMP <=> Uridine. ITP + Uridine <=> IDP + UMP (R00970). Catalysed by uridine kinase: Uck, l(2)k01209.
- UMP <=> Uridine. dGTP + Uridine <=> dGDP + UMP (R01880). Catalysed by uridine kinase: Uck, l(2)k01209.
- UMP <=> Uridine. dTTP + Uridine <=> dTDP + UMP (R02097). Catalysed by uridine kinase: Uck, l(2)k01209.
- UMP <=> Uridine. dCTP + Uridine <=> dCDP + UMP (R02327). Catalysed by uridine kinase: Uck, l(2)k01209.
- UMP <=> Uridine. dUTP + Uridine <=> dUDP + UMP (R02332). Catalysed by uridine kinase: Uck, l(2)k01209.
- Riboflavin <=> FMN. FMN + H2O <=> Riboflavin + Orthophosphate (R00548, EC 3.1.3.2). Catalysed by low molecular weight phosphotyrosine protein phosphatase: 113555284; lysosomal acid phosphatase: 113550418, 113553438, 113553921, 113555756.
- Thiamin diphosphate <=> Thiamin triphosphate. Thiamin diphosphate + ADP <=> Thiamin triphosphate + AMP (R11319, EC 2.7.4.3). Catalysed by adenylate kinase: 113552544, Ak1.
- 1-Phosphatidyl-D-myo-inositol <=> Inositol 1-phosphate. 1-Phosphatidyl-D-myo-inositol + H2O <=> Inositol 1-phosphate + 1,2-Diacyl-sn-glycerol (R03332, EC 3.1.4.11). Catalysed by phosphatidylinositol phospholipase C, gamma-1: sl; phosphatidylinositol phospholipase C, beta: Plc21C, norpA; phosphatidylinositol phospholipase C, epsilon: 113557079.
- Inositol 1-phosphate <=> myo-Inositol. Inositol 1-phosphate + H2O <=> myo-Inositol + Orthophosphate (R01185, EC 3.1.3.25). Catalysed by myo-inositol-1(or 4)-monophosphatase: 113554928, 113560954.
- myo-Inositol + CDP-diacylglycerol <=> 1-Phosphatidyl-D-myo-inositol. CDP-diacylglycerol + myo-Inositol <=> CMP + 1-Phosphatidyl-D-myo-inositol (R01802, EC 2.7.8.11). Catalysed by CDP-diacylglycerol--inositol 3-phosphatidyltransferase: Pis (113548462).
- 1-Phosphatidyl-D-myo-inositol <=> 1-Phosphatidyl-1D-myo-inositol 3-phosphate. ATP + 1-Phosphatidyl-D-myo-inositol <=> ADP + 1-Phosphatidyl-1D-myo-inositol 3-phosphate (R03362, EC 2.7.1.137, 2.7.1.154). Catalysed by phosphatidylinositol 3-kinase: Pi3K59F (113551622); phosphatidylinositol-4-phosphate 3-kinase: Pi3K68D (113552736).
- 1-Phosphatidyl-D-myo-inositol <=> 1-Phosphatidyl-1D-myo-inositol 3-phosphate. 1-Phosphatidyl-1D-myo-inositol 3-phosphate + H2O <=> 1-Phosphatidyl-D-myo-inositol + Orthophosphate (R03363, EC 3.1.3.67). Catalysed by phosphatidylinositol-3,4,5-trisphosphate 3-phosphatase and dual-specificity protein phosphatase PTEN: Pten (113555800).
- 1-Phosphatidyl-D-myo-inositol <=> 1-Phosphatidyl-1D-myo-inositol 4-phosphate. 1-Phosphatidyl-1D-myo-inositol 4-phosphate + H2O <=> 1-Phosphatidyl-D-myo-inositol + Orthophosphate (R11680, EC 3.1.3.-). Catalysed by phosphatidylinositol 4-phosphatase: Sac1 (113550666).
- 1-Phosphatidyl-1D-myo-inositol 4-phosphate <=> 1-Phosphatidyl-D-myo-inositol 4,5-bisphosphate. 1-Phosphatidyl-D-myo-inositol 4,5-bisphosphate + H2O <=> 1-Phosphatidyl-1D-myo-inositol 4-phosphate + Orthophosphate (R04404, EC 3.1.3.36). Catalysed by inositol polyphosphate 5-phosphatase INPP5B/F: Ocrl (113555269); inositol polyphosphate 5-phosphatase INPP5E: INPP5E (113549409); synaptojanin: Synj (113554895).
- 1-Phosphatidyl-1D-myo-inositol 4-phosphate <=> 1-Phosphatidyl-1D-myo-inositol 3,4-bisphosphate. ATP + 1-Phosphatidyl-1D-myo-inositol 4-phosphate <=> ADP + 1-Phosphatidyl-1D-myo-inositol 3,4-bisphosphate (R05795, EC 2.7.1.154). Catalysed by phosphatidylinositol-4-phosphate 3-kinase: Pi3K68D.
- (GlcN)1 (Ino(acyl)-P)1 (Man)3 (EtN)1 (P)1 <=> (GlcN)1 (Ino(acyl)-P)1 (Man)4 (EtN)1 (P)1. Dolichyl phosphate D-mannose + G00149 <=> Dolichyl phosphate + G00140 (R07129, EC 2.4.1.-). Catalysed by GPI mannosyltransferase 4: 113553344, 113553550.
- (GlcN)1 (Ino(acyl)-P)1 (Man)4 (EtN)1 (P)1 <=> (GlcN)1 (Ino(acyl)-P)1 (Man)4 (EtN)2 (P)2. Phosphatidylethanolamine + G00140 <=> 1,2-Diacyl-sn-glycerol + G00141 (R05923, EC 2.7.-.-). Catalysed by GPI ethanolamine phosphate transferase 2/3 subunit F: PIG-F; GPI ethanolamine phosphate transferase 3 subunit O: PIG-O.
- (GlcN)1 (Ino(acyl)-P)1 (Man)4 (EtN)2 (P)2 <=> (GlcN)1 (Ino(acyl)-P)1 (Man)4 (EtN)3 (P)3. Phosphatidylethanolamine + G00141 <=> 1,2-Diacyl-sn-glycerol + G00151 (R05924, EC 2.7.-.-). Catalysed by GPI ethanolamine phosphate transferase 2/3 subunit F: PIG-F; ethanolamine phosphate transferase 2 subunit G: PIG-G.
- 2-Polyprenyl-6-methoxyphenol <=> 2-Polyprenyl-6-methoxy-1,4-benzoquinone. 2-Polyprenyl-6-methoxyphenol + Oxygen <=> 2-Polyprenyl-6-methoxy-1,4-benzoquinone + H2O (R08773, EC 1.14.13.-). Catalysed by 4-hydroxy-3-polyprenylbenzoate 5-hydroxylase / 2-methoxy-6-polyprenylphenol 4-hydroxylase: Coq6.
- 2-Polyprenyl-6-methoxy-1,4-benzoquinone <=> 2-Polyprenyl-3-methyl-6-methoxy-1,4-benzoquinone. 2-Polyprenyl-6-methoxy-1,4-benzoquinone + S-Adenosyl-L-methionine <=> 2-Polyprenyl-3-methyl-6-methoxy-1,4-benzoquinone + S-Adenosyl-L-homocysteine (R08774). Catalysed by 2-methoxy-6-polyprenyl-1,4-benzoquinol methylase: Coq5.
- 2-Polyprenyl-3-methyl-6-methoxy-1,4-benzoquinone <=> 2-Polyprenyl-3-methyl-5-hydroxy-6-methoxy-1,4-benzoquinone. 2-Polyprenyl-3-methyl-6-methoxy-1,4-benzoquinone + Reduced acceptor + Oxygen <=> 2-Polyprenyl-3-methyl-5-hydroxy-6-methoxy-1,4-benzoquinone + Acceptor + H2O (R08775, EC 1.14.13.-). Catalysed by 3-demethoxyubiquinol 3-hydroxylase: Coq7.
- L-Homocysteine <=> L-Methionine. S-Methyl-L-methionine + L-Homocysteine <=> 2 L-Methionine (R11063, EC 2.1.1.10). Catalysed by homocysteine S-methyltransferase: 113548553, 113557190.
- Sucrose <=> D-Glucose + D-Fructose. Sucrose + H2O <=> D-Fructose + D-Glucose (R00801, EC 3.2.1.20). Catalysed by alpha-glucosidase: 113552953; lysosomal alpha-glucosidase: 113558345, 113560783.
- alpha,alpha-Trehalose <=> D-Glucose. alpha,alpha-Trehalose + H2O <=> 2 D-Glucose (R00010, EC 3.2.1.28). Catalysed by alpha,alpha-trehalase: 113554239, 113554875, 113555676, 113557087, 113559948.
- UDP-glucose <=> alpha,alpha'-Trehalose 6-phosphate. UDP-glucose + alpha-D-Glucose 6-phosphate <=> UDP + alpha,alpha'-Trehalose 6-phosphate (R02737, EC 2.4.1.15). Catalysed by trehalose 6-phosphate synthase/phosphatase: 113550030, 113550184, 113555590.
- alpha,alpha'-Trehalose 6-phosphate <=> alpha,alpha-Trehalose. alpha,alpha'-Trehalose 6-phosphate + H2O <=> alpha,alpha-Trehalose + Orthophosphate (R02778, EC 3.1.3.12). Catalysed by trehalose 6-phosphate synthase/phosphatase: 113550030, 113550184, 113555590.
- Cellulose <=> Cellodextrin. Cellulose + H2O <=> Cellulose + Cellodextrin (R11307, EC 3.2.1.4). Catalysed by endoglucanase: 113549889.
- Cellodextrin <=> Cellobiose (R11308, EC 3.2.1.4). Catalysed by endoglucanase: 113549889.
- UDP-glucuronate <=> D-Glucuronate. UDP-glucuronate + H2O <=> UDP + D-Glucuronate (R08615, EC 2.4.1.17). Catalysed by glucuronosyltransferase: 113549983, 113550380, 113550570, 113550684, 113551743, 113551744, 113551745, 113551808, 113551960, 113552396, 113552397, 113552573, 113552921, 113553063, 113554868, 113554869, 113556063, 113556148, 113556207, 113556215, 113556224, 113556227, 113556258, 113556688, 113556852, 113556853, 113558472, 113558491, 113560496, 113560584, 113560639, 113561047, 113561305, 113561315.
- D-Glucuronolactone <=> D-Glucarate. D-Glucuronolactone + NAD+ + 2 H2O <=> D-Glucarate + NADH + H+ (R02957, EC 1.2.1.3). Catalysed by aldehyde dehydrogenase (NAD+): 113550107, Aldh, 113555703, Aldh-III; aldehyde dehydrogenase family 7 member A1: Aldh7A1.
- L-Arabitol <=> L-Arabinose. L-Arabitol + NAD+ <=> L-Arabinose + NADH + H+ (R01758, EC 1.1.1.21). Catalysed by aldehyde reductase: 113550955, 113552119.
- L-Arabitol <=> L-Arabinose. L-Arabitol + NADP+ <=> L-Arabinose + NADPH + H+ (R01759, EC 1.1.1.21). Catalysed by aldehyde reductase: 113550955, 113552119.
- (GlcNAc)3 (Man)3 (Asn)1 <=> (GlcNAc)3 (LFuc)1 (Man)3 (Asn)1. GDP-L-fucose + G00014 <=> GDP + G10770 (R09319, EC 2.4.1.68). Catalysed by glycoprotein 6-alpha-L-fucosyltransferase: 113548007, FucT6, 113561252.
- (Gal)1 (GlcNAc)3 (LFuc)1 (Man)3 (Asn)1 <=> (Gal)1 (GlcNAc)2 (LFuc)1 (Man)3 (Asn)1. G13057 + H2O <=> N-Acetyl-D-glucosamine + G13058 (R09323, EC 3.2.1.52). Catalysed by hexosaminidase: 113551367.
- (GlcNAc)3 (LFuc)1 (Man)3 (Asn)1 <=> (GlcNAc)3 (LFuc)2 (Man)3. GDP-L-fucose + G10770 <=> GDP + G05477 (R11318, EC 2.4.1.214). Catalysed by glycoprotein 3-alpha-L-fucosyltransferase: 113548005, 113548044, 113558478, 113560434, 113560693.
- (GlcNAc)4 (Man)3 (Xyl)1 (Asn)1 <=> (GlcNAc)4 (LFuc)1 (Man)3 (Xyl)1 (Asn)1. GDP-L-fucose + G00179 <=> GDP + G13056 (R09318, EC 2.4.1.214). Catalysed by glycoprotein 3-alpha-L-fucosyltransferase: 113548005, 113548044, 113558478, 113560434, 113560693.
- Indole-3-acetaldehyde <=> Indole-3-acetate. Indole-3-acetaldehyde + NAD+ + H2O <=> Indole-3-acetate + NADH + H+ (R02678, EC 1.2.1.3). Catalysed by aldehyde dehydrogenase (NAD+): 113550107, Aldh, 113555703, Aldh-III; aldehyde dehydrogenase family 7 member A1: Aldh7A1.
- Formylanthranilate <=> Anthranilate. Formylanthranilate + H2O <=> Formate + Anthranilate (R00988, EC 3.5.1.9). Catalysed by arylformamidase: 113547915.
- L-Kynurenine <=> 4-(2-Aminophenyl)-2,4-dioxobutanoate. L-Kynurenine + 2-Oxoglutarate <=> 4-(2-Aminophenyl)-2,4-dioxobutanoate + L-Glutamate (R01956, EC 2.6.1.7). Catalysed by kynurenine---oxoglutarate transaminase / cysteine-S-conjugate beta-lyase / glutamine---phenylpyruvate transaminase: 113555643, 113556497; kynurenine/2-aminoadipate aminotransferase: 113548790.
- 3-Hydroxyanthranilate <=> Cinnavalininate. 2 3-Hydroxyanthranilate + 4 Oxygen <=> Cinnavalininate + 2 Superoxide + 2 Hydrogen peroxide + 2 H+ (R02670, EC 1.11.1.6). Catalysed by catalase: 113550242.
- Nicotinate D-ribonucleotide <=> Nicotinate. Nicotinate D-ribonucleotide + Diphosphate + ADP + Orthophosphate <=> Nicotinate + 5-Phospho-alpha-D-ribose 1-diphosphate + ATP + H2O + H+ (R01724, EC 6.3.4.21). Catalysed by nicotinate phosphoribosyltransferase: Naprt (113558270).
- Nicotinate D-ribonucleotide <=> Nicotinate D-ribonucleoside. Nicotinate D-ribonucleotide + H2O <=> Nicotinate D-ribonucleoside + Orthophosphate (R03346, EC 3.1.3.5). Catalysed by 5'-nucleotidase: 113550362, Nt5b; 5'-nucleotidase: 113554424, 113554937, 113555652, 113556104.
- Nicotinate D-ribonucleotide <=> Nicotinate D-ribonucleoside. Nicotinate D-ribonucleotide + ADP <=> Nicotinate D-ribonucleoside + ATP (R03347, EC 2.7.1.173). Catalysed by nicotinamide/nicotinate riboside kinase: 113560654.
- NAD+ <=> Nicotinamide. NAD+ + H2O <=> Nicotinamide + ADP-ribose (R00102, EC 3.2.2.6). Catalysed by NAD(+) hydrolase SARM1: 113550939.
- NAD+ <=> NADP+. ATP + NAD+ <=> ADP + NADP+ (R00104, EC 2.7.1.23). Catalysed by NAD+ kinase: Nadk2 (113549865), 113555616, 113559823.
- NAD+ <=> Nicotinamide. NAD+ + Histone N6-acetyl-L-lysine + H2O <=> Nicotinamide + Histone-L-lysine + O-Acetyl-ADP-ribose + H+ (R10633, EC 2.3.1.286). Catalysed by NAD-dependent protein deacetylase sirtuin 1: Sirt1 (113556630); NAD-dependent protein deacetylase/lipoamidase sirtuin 4: Sirt4 (113550977); NAD-dependent protein deacetylase sirtuin 6: Sirt6 (113556006); NAD-dependent protein deacetylase sirtuin 7: Sirt7 (113558457).
- NAD+ <=> Nicotinamide. NAD+ + Protein N6-acetyl-L-lysine + H2O <=> Nicotinamide + Protein lysine + O-Acetyl-ADP-ribose + H+ (R10634, EC 2.3.1.286). Catalysed by NAD-dependent protein deacetylase sirtuin 1: Sirt1; NAD-dependent protein deacetylase/lipoamidase sirtuin 4: Sirt4; NAD-dependent protein deacetylase sirtuin 6: Sirt6; NAD-dependent protein deacetylase sirtuin 7: Sirt7.
- NAD+ <=> NADP+. NADPH + NAD+ + H+ <=> NADP+ + NADH + H+ (R13176, EC 7.1.1.1). Catalysed by proton-translocating NAD(P)+ transhydrogenase: 113551993.
- dGDP <=> dGTP. dGTP + Pyruvate <=> dGDP + Phosphoenolpyruvate (R01858, EC 2.7.1.40). Catalysed by pyruvate kinase: 113549385, 113550718, 113559067, 113559072.
- dGDP <=> dGMP. ATP + dGMP <=> ADP + dGDP (R02090, EC 2.7.4.8). Catalysed by guanylate kinase: 113552870.
- dCDP <=> dCMP. ATP + dCMP <=> ADP + dCDP (R01665, EC 2.7.4.14). Catalysed by UMP-CMP kinase: Dak1.
- Links Enzyme N6-(lipoyl)lysine + 4-Methyl-2-oxopentanoate and [Dihydrolipoyllysine-residue (2-methylpropanoyl)transferase] S-(3-methylbutanoyl)dihydrolipoyllysine. 4-Methyl-2-oxopentanoate + Enzyme N6-(lipoyl)lysine <=> [Dihydrolipoyllysine-residue (2-methylpropanoyl)transferase] S-(3-methylbutanoyl)dihydrolipoyllysine + CO2 (R01702, EC 1.2.4.4). Catalysed by 2-oxoisovalerate dehydrogenase E1 component subunit alpha: BckdhA; 2-oxoisovalerate dehydrogenase E1 component subunit beta: 113551481, 113555115.
- L-Arginine <=> N(omega)-Hydroxyarginine. L-Arginine + Oxygen + NADPH + H+ <=> N(omega)-Hydroxyarginine + NADP+ + H2O (R00558, EC 1.14.13.39). Catalysed by nitric-oxide synthase, brain: Nos (113551041).
- N(omega)-Hydroxyarginine <=> Nitric oxide. NADPH + 2 N(omega)-Hydroxyarginine + 2 Oxygen + H+ <=> NADP+ + 2 Nitric oxide + 2 L-Citrulline + 2 H2O (R00111, EC 1.14.13.39). Catalysed by nitric-oxide synthase, brain: Nos.
- 4-Aminobutanoate <=> Homocarnosine. Homocarnosine + H2O <=> 4-Aminobutanoate + L-Histidine (R01992, EC 3.4.13.18). Catalysed by cytosolic nonspecific dipeptidase: 113553511, 113553512.
- L-Citrulline <=> L-Arginine. 2 L-Arginine + 4 Oxygen + 3 NADPH + 3 H+ <=> 2 Nitric oxide + 2 L-Citrulline + 3 NADP+ + 4 H2O (R00557, EC 1.14.13.39). Catalysed by nitric-oxide synthase, brain: Nos.
- Pyridoxal phosphate <=> Pyridoxamine phosphate. Pyridoxamine phosphate + H2O + Oxygen <=> Pyridoxal phosphate + Ammonia + Hydrogen peroxide (R00277, EC 1.4.3.5). Catalysed by pyridoxamine 5'-phosphate oxidase: 113552639, 113557409.
- Pyridoxamine phosphate <=> Pyridoxamine. ATP + Pyridoxamine <=> ADP + Pyridoxamine phosphate (R02493, EC 2.7.1.35). Catalysed by pyridoxine kinase: 113554334.
- Pyridoxamine phosphate <=> Pyridoxamine. Pyridoxamine + Orthophosphate <=> Pyridoxamine phosphate + H2O (R02494, EC 3.1.3.74). Catalysed by pyridoxal phosphate phosphatase PHOSPHO2: 113550143.
- D-Gluconic acid <=> D-Glucono-1,5-lactone. D-Glucono-1,5-lactone + H2O <=> D-Gluconic acid (R01519, EC 3.1.1.17). Catalysed by gluconolactonase: 113556945, 113559902.
- D-Glucono-1,5-lactone <=> D-Glucose. D-Glucose + Quinone <=> D-Glucono-1,5-lactone + Hydroquinone (R00305, EC 1.1.5.9). Catalysed by glucose 1-dehydrogenase (FAD, quinone): 113549290, 113552747, 113553641, 113558121, Gld (113560331).
- Androstenedione <=> 5alpha-Androstane-3,17-dione. 5alpha-Androstane-3,17-dione + NADP+ <=> Androstenedione + NADPH + H+ (R10242, EC 1.3.1.22). Catalysed by 3-oxo-5-alpha-steroid 4-dehydrogenase 3 / polyprenol reductase: 113560747.
- Androsterone <=> Androsterone glucuronide. Androsterone + UDP-glucuronate <=> Androsterone glucuronide + UDP (R02478, EC 2.4.1.17). Catalysed by glucuronosyltransferase: 113549983, 113550380, 113550570, 113550684, 113551743, 113551744, 113551745, 113551808, 113551960, 113552396, 113552397, 113552573, 113552921, 113553063, 113554868, 113554869, 113556063, 113556148, 113556207, 113556215, 113556224, 113556227, 113556258, 113556688, 113556852, 113556853, 113558472, 113558491, 113560496, 113560584, 113560639, 113561047, 113561305, 113561315.
- Estrone <=> Estrone 3-sulfate. 3'-Phosphoadenylyl sulfate + Estrone <=> Adenosine 3',5'-bisphosphate + Estrone 3-sulfate (R02350, EC 2.8.2.4). Catalysed by estrone sulfotransferase: St2 (113549801).
- Estrone <=> Estradiol-17beta. Estradiol-17beta + NAD+ <=> Estrone + NADH + H+ (R02352, EC 1.1.1.62). Catalysed by 17beta-estradiol 17-dehydrogenase / very-long-chain 3-oxoacyl-CoA reductase: 113557781, 113559905, 113559938; 17beta-estradiol 17-dehydrogenase / 3alpha(17beta)-hydroxysteroid dehydrogenase (NAD+) / 3-oxoacyl-[acyl-carrier protein] reductase alpha subunit: 113551586.
- Estriol <=> 16alpha-Hydroxyestrone. Estriol + NAD+ <=> 16alpha-Hydroxyestrone + NADH + H+ (R04681, EC 1.1.1.62). Catalysed by 17beta-estradiol 17-dehydrogenase / very-long-chain 3-oxoacyl-CoA reductase: 113557781, 113559905, 113559938; 17beta-estradiol 17-dehydrogenase / 3alpha(17beta)-hydroxysteroid dehydrogenase (NAD+) / 3-oxoacyl-[acyl-carrier protein] reductase alpha subunit: 113551586.
- Estriol <=> 16alpha-Hydroxyestrone. Estriol + NADP+ <=> 16alpha-Hydroxyestrone + NADPH + H+ (R04682, EC 1.1.1.62). Catalysed by 17beta-estradiol 17-dehydrogenase / very-long-chain 3-oxoacyl-CoA reductase: 113557781, 113559905, 113559938; 17beta-estradiol 17-dehydrogenase / 3alpha(17beta)-hydroxysteroid dehydrogenase (NAD+) / 3-oxoacyl-[acyl-carrier protein] reductase alpha subunit: 113551586.
- Estrone <=> Estradiol-17beta. Estradiol-17beta + NADP+ <=> Estrone + NADPH + H+ (R02353, EC 1.1.1.62). Catalysed by 17beta-estradiol 17-dehydrogenase / very-long-chain 3-oxoacyl-CoA reductase: 113557781, 113559905, 113559938; 17beta-estradiol 17-dehydrogenase / 3alpha(17beta)-hydroxysteroid dehydrogenase (NAD+) / 3-oxoacyl-[acyl-carrier protein] reductase alpha subunit: 113551586.
- Thymine <=> Thymidine. Thymidine + Orthophosphate <=> Thymine + 2-Deoxy-D-ribose 1-phosphate (R01570, EC 2.4.2.4). Catalysed by thymidine phosphorylase: 113550241.
- Thymidine <=> dTMP. ATP + Thymidine <=> ADP + dTMP (R01567, EC 2.7.1.145). Catalysed by deoxynucleoside kinase: 113555271, 113560575.
- Thymidine <=> dTMP. dTMP + H2O <=> Thymidine + Orthophosphate (R01569, EC 3.1.3.5). Catalysed by 5'-nucleotidase: 113550362, Nt5b; 5'-nucleotidase: 113554424, 113554937, 113555652, 113556104.
- Biotin <=> Biotinyl-5'-AMP. ATP + Biotin <=> Diphosphate + Biotinyl-5'-AMP (R01074, EC 6.3.4.10, 6.3.4.11, 6.3.4.15, 6.3.4.9). Catalysed by biotin---protein ligase: Hcs (113551631).
- Biotinyl-5'-AMP <=> Holo-[carboxylase]. Biotinyl-5'-AMP + Apo-[carboxylase] <=> AMP + Holo-[carboxylase] (R05145, EC 6.3.4.10, 6.3.4.11, 6.3.4.15, 6.3.4.9). Catalysed by biotin---protein ligase: Hcs.
- HCO3- <=> CO2. HCO3- + H+ <=> CO2 + H2O (R10092, EC 4.2.1.1). Catalysed by carbonic anhydrase: CAH1 (113551496), 113551632, 113552884, 113553350, 113559123; carbonic anhydrase: 113557359, 113559449.
- Maltose <=> D-Glucose. Maltose + H2O <=> 2 D-Glucose (R00028, EC 3.2.1.20). Catalysed by alpha-glucosidase: 113552953; lysosomal alpha-glucosidase: 113558345, 113560783.
- 6-Pyruvoyltetrahydropterin <=> 6-Lactoyl-5,6,7,8-tetrahydropterin. 6-Lactoyl-5,6,7,8-tetrahydropterin + NADP+ <=> 6-Pyruvoyltetrahydropterin + NADPH + H+ (R04285, EC 1.1.1.184, 1.1.1.21). Catalysed by aldehyde reductase: 113550955, 113552119; carbonyl reductase 1: 113552883.
- 6-Lactoyl-5,6,7,8-tetrahydropterin <=> Tetrahydrobiopterin. Tetrahydrobiopterin + NADP+ <=> 6-Lactoyl-5,6,7,8-tetrahydropterin + NADPH + H+ (R01813, EC 1.1.1.153). Catalysed by sepiapterin reductase: 113548572, 113561213.
- Tetrahydrobiopterin <=> Dihydrobiopterin. Dihydrobiopterin + NADH + H+ <=> Tetrahydrobiopterin + NAD+ (R01793, EC 1.5.1.34). Catalysed by dihydropteridine reductase: Dhpr (113561066).
- 7,8-Dihydrobiopterin <=> Sepiapterin. 7,8-Dihydrobiopterin + NADP+ <=> Sepiapterin + NADPH + H+ (R02975, EC 1.1.1.153, 1.1.1.184). Catalysed by sepiapterin reductase: 113548572, 113561213; carbonyl reductase 1: 113552883.
- Tetrahydrobiopterin <=> Dihydrobiopterin. Dihydrobiopterin + NADPH + H+ <=> Tetrahydrobiopterin + NADP+ (R01794, EC 1.5.1.34). Catalysed by dihydropteridine reductase: Dhpr.
- Tetrahydrobiopterin <=> 4a-Hydroxytetrahydrobiopterin. L-Phenylalanine + Tetrahydrobiopterin + Oxygen <=> L-Tyrosine + 4a-Hydroxytetrahydrobiopterin (R07211, EC 1.14.16.1). Catalysed by phenylalanine-4-hydroxylase: 113555257.
- 4a-Hydroxytetrahydrobiopterin <=> Dihydrobiopterin. 4a-Hydroxytetrahydrobiopterin <=> Dihydrobiopterin + H2O (R04734, EC 4.2.1.96). Catalysed by 4a-hydroxytetrahydrobiopterin dehydratase: Pcd (113557386).
- Tetrahydrobiopterin <=> 4a-Hydroxytetrahydrobiopterin. L-Tyrosine + Tetrahydrobiopterin + Oxygen <=> 3,4-Dihydroxy-L-phenylalanine + 4a-Hydroxytetrahydrobiopterin (R07212, EC 1.14.16.2). Catalysed by tyrosine 3-monooxygenase: ple.
- Tetrahydrobiopterin <=> 4a-Hydroxytetrahydrobiopterin. L-Tryptophan + Tetrahydrobiopterin + Oxygen <=> 5-Hydroxy-L-tryptophan + 4a-Hydroxytetrahydrobiopterin (R07213, EC 1.14.16.4). Catalysed by tryptophan 5-monooxygenase: Trhn.
- Tetrahydrobiopterin <=> 6-(1'-Hydroxy-2'-oxopropyl)-tetrahydropterin. Tetrahydrobiopterin + NADP+ <=> 6-(1'-Hydroxy-2'-oxopropyl)-tetrahydropterin + NADPH + H+ (R11764, EC 1.1.1.21). Catalysed by aldehyde reductase: 113550955, 113552119.
- 6-(1'-Hydroxy-2'-oxopropyl)-tetrahydropterin <=> 6-Pyruvoyltetrahydropterin. 6-(1'-Hydroxy-2'-oxopropyl)-tetrahydropterin + NADP+ <=> 6-Pyruvoyltetrahydropterin + NADPH + H+ (R11763, EC 1.1.1.153). Catalysed by sepiapterin reductase: 113548572, 113561213.
- Tetrahydrobiopterin <=> 7,8-Dihydrobiopterin. Tetrahydrobiopterin + NADP+ <=> 7,8-Dihydrobiopterin + NADPH + H+ (R11765, EC 1.5.1.3). Catalysed by dihydrofolate reductase: Dhfr.
- Very-long-chain acyl-CoA <=> Very-long-chain trans-2,3-dehydroacyl-CoA. Very-long-chain acyl-CoA + NADP+ <=> Very-long-chain trans-2,3-dehydroacyl-CoA + NADPH + H+ (R10828, EC 1.3.1.93). Catalysed by very-long-chain enoyl-CoA reductase: Sc2 (113560909).
- Sphinganine <=> Sphinganine 1-phosphate. ATP + Sphinganine <=> ADP + Sphinganine 1-phosphate (R02976, EC 2.7.1.91). Catalysed by sphingosine kinase: Sk1.
- Sphinganine 1-phosphate <=> Ethanolamine phosphate. Sphinganine 1-phosphate <=> Ethanolamine phosphate + Hexadecanal (R02464, EC 4.1.2.27). Catalysed by sphinganine-1-phosphate aldolase: Sply.
- Ethanolamine phosphate <=> Acetaldehyde. Ethanolamine phosphate + H2O <=> Acetaldehyde + Ammonia + Orthophosphate (R00748, EC 4.2.3.2). Catalysed by ethanolamine-phosphate phospho-lyase: 113549128.
- Sphinganine <=> Dihydroceramide. Dihydroceramide + H2O <=> Fatty acid + Sphinganine (R06518, EC 3.5.1.23). Catalysed by dihydroceramidase: bwa (113548612); neutral ceramidase: CDase.
- Sphinganine <=> Sphinganine 1-phosphate. Sphinganine 1-phosphate + H2O <=> Sphinganine + Orthophosphate (R06520, EC 3.1.3.4). Catalysed by phospholipid phosphatase: 113548240, 113556360, 113560633; sphingosine-1-phosphate phosphatase 1: 113561123.
- Phytosphingosine <=> Phytoceramide. Phytoceramide + H2O <=> Fatty acid + Phytosphingosine (R06528, EC 3.5.1.23). Catalysed by neutral ceramidase: CDase.
- N-Acylsphingosine <=> Sphingosine. Acyl-CoA + Sphingosine <=> CoA + N-Acylsphingosine (R01496, EC 2.3.1.291). Catalysed by sphingoid base N-palmitoyltransferase: 113551978.
- Sphingosine <=> Sphingosine 1-phosphate. Sphingosine 1-phosphate + H2O <=> Sphingosine + Orthophosphate (R06521, EC 3.1.3.4). Catalysed by phospholipid phosphatase: 113548240, 113556360, 113560633; sphingosine-1-phosphate phosphatase 1: 113561123.
- N-Acylsphingosine <=> Glucosylceramide. Glucosylceramide + H2O <=> D-Glucose + N-Acylsphingosine (R01498, EC 3.2.1.45). Catalysed by glucosylceramidase: 113548205; non-lysosomal glucosylceramidase: 113560730.
- N-Acylsphingosine <=> Sphingomyelin. Sphingomyelin + H2O <=> N-Acylsphingosine + Choline phosphate (R02541, EC 3.1.4.12). Catalysed by sphingomyelin phosphodiesterase: 113557089; sphingomyelin phosphodiesterase 2: nSMase (113553143); sphingomyelin phosphodiesterase 4: 113556899.
- N-Acylsphingosine <=> Ceramide 1-phosphate. Ceramide 1-phosphate + H2O <=> N-Acylsphingosine + Orthophosphate (R06522, EC 3.1.3.4). Catalysed by phospholipid phosphatase: 113548240, 113556360, 113560633; sphingosine-1-phosphate phosphatase 1: 113561123.
- N-Acylsphingosine <=> Sphingomyelin. N-Acylsphingosine + Phosphatidylcholine <=> Sphingomyelin + 1,2-Diacyl-sn-glycerol (R08969, EC 2.7.8.27). Catalysed by sphingomyelin synthase / ceramide phosphoethanolamine synthase / phosphatidylethanolamine phospholipase C: 113552304.
- S-(Hydroxymethyl)glutathione <=> S-Formylglutathione. S-(Hydroxymethyl)glutathione + NAD+ <=> S-Formylglutathione + NADH + H+ (R06983, EC 1.1.1.284). Catalysed by S-(hydroxymethyl)glutathione dehydrogenase / alcohol dehydrogenase: Fdh.
- (GlcNAc)2 (Man)5 (Asn)1 <=> (GlcNAc)3 (Man)5 (Asn)1. UDP-N-acetyl-D-glucosamine + G00012 <=> UDP + G00013 (R05983, EC 2.4.1.101). Catalysed by alpha-1,3-mannosyl-glycoprotein beta-1,2-N-acetylglucosaminyltransferase: 113551811.
- (GalNAc)2 (GlcA)1 (S)2 <=> DWA-2. G12336 + H2O <=> DWA-2 + N-Acetylgalactosamine 4-sulfate (R07825, EC 3.2.1.35). Catalysed by hyaluronoglucosaminidase: 113549824.
- Molybdoenzyme molybdenum cofactor <=> Thio-molybdenum cofactor. Molybdoenzyme molybdenum cofactor + L-Cysteine + Reduced acceptor + H+ <=> Thio-molybdenum cofactor + L-Alanine + H2O + Acceptor (R11583, EC 2.8.1.9). Catalysed by molybdenum cofactor sulfurtransferase: mal (113559166).
- gamma-L-Glutamyl-L-cysteine <=> 5-Oxoproline + L-Cysteine (R02743, EC 4.3.2.9). Catalysed by gamma-glutamylcyclotransferase: 113560882.
- 5-Oxoproline <=> L-Glutamate. ATP + 5-Oxoproline + 2 H2O <=> ADP + Orthophosphate + L-Glutamate (R00251, EC 3.5.2.9). Catalysed by 5-oxoprolinase (ATP-hydrolysing): 113555925, 113556554.
- Propanoate <=> Propanoyl-CoA. ATP + Propanoate + CoA <=> AMP + Diphosphate + Propanoyl-CoA (R00925, EC 6.2.1.1, 6.2.1.17). Catalysed by acetyl-CoA synthetase: AcCoAS; propionyl-CoA synthetase: 113553002.
- D-Tagatose 6-phosphate <=> D-Tagatose 1,6-bisphosphate. D-Tagatose 6-phosphate + ATP <=> D-Tagatose 1,6-bisphosphate + ADP (R03236, EC 2.7.1.11). Catalysed by 6-phosphofructokinase 1: Pfk, 113558487.
- D-Tagatose 6-phosphate <=> D-Tagatose 1,6-bisphosphate. CTP + D-Tagatose 6-phosphate <=> CDP + D-Tagatose 1,6-bisphosphate (R03237, EC 2.7.1.11). Catalysed by 6-phosphofructokinase 1: Pfk, 113558487.
- D-Tagatose 6-phosphate <=> D-Tagatose 1,6-bisphosphate. UTP + D-Tagatose 6-phosphate <=> UDP + D-Tagatose 1,6-bisphosphate (R03238, EC 2.7.1.11). Catalysed by 6-phosphofructokinase 1: Pfk, 113558487.
- D-Tagatose 6-phosphate <=> D-Tagatose 1,6-bisphosphate. ITP + D-Tagatose 6-phosphate <=> IDP + D-Tagatose 1,6-bisphosphate (R03239, EC 2.7.1.11). Catalysed by 6-phosphofructokinase 1: Pfk, 113558487.
- D-myo-Inositol 1,4,5-trisphosphate <=> 1D-myo-Inositol 1,4-bisphosphate. D-myo-Inositol 1,4,5-trisphosphate + H2O <=> 1D-myo-Inositol 1,4-bisphosphate + Orthophosphate (R03394, EC 3.1.3.56). Catalysed by inositol polyphosphate 5-phosphatase INPP5A: 5PtaseI.
- 1D-myo-Inositol 1,4-bisphosphate <=> myo-Inositol 4-phosphate. 1D-myo-Inositol 1,4-bisphosphate + H2O <=> myo-Inositol 4-phosphate + Orthophosphate (R03393, EC 3.1.3.57). Catalysed by inositol polyphosphate 1-phosphatase: Ipp.
- myo-Inositol 4-phosphate <=> myo-Inositol. myo-Inositol 4-phosphate + H2O <=> myo-Inositol + Orthophosphate (R01186, EC 3.1.3.25). Catalysed by myo-inositol-1(or 4)-monophosphatase: 113554928, 113560954.
- D-myo-Inositol 1,4,5-trisphosphate <=> 1D-myo-Inositol 1,3,4,5-tetrakisphosphate. 1D-myo-Inositol 1,3,4,5-tetrakisphosphate + H2O <=> D-myo-Inositol 1,4,5-trisphosphate + Orthophosphate (R03434, EC 3.1.3.62). Catalysed by multiple inositol-polyphosphate phosphatase / 2,3-bisphosphoglycerate 3-phosphatase: 113548047, 113548990, 113553445, 113555936, 113560731.
- 1D-myo-Inositol 1,3,4,5-tetrakisphosphate <=> 1D-myo-Inositol 1,3,4-trisphosphate. ATP + 1D-myo-Inositol 1,3,4-trisphosphate <=> ADP + 1D-myo-Inositol 1,3,4,5-tetrakisphosphate (R03428, EC 2.7.1.159). Catalysed by inositol-1,3,4-trisphosphate 5/6-kinase / inositol-tetrakisphosphate 1-kinase: 113548798.
- D-myo-Inositol 1,4,5-trisphosphate <=> 1D-myo-Inositol 1,4,5,6-tetrakisphosphate. ATP + D-myo-Inositol 1,4,5-trisphosphate <=> ADP + 1D-myo-Inositol 1,4,5,6-tetrakisphosphate (R05800, EC 2.7.1.151). Catalysed by inositol-polyphosphate multikinase: 113553182.
- 1D-myo-Inositol 1,4,5,6-tetrakisphosphate <=> 1D-myo-Inositol 1,3,4,5,6-pentakisphosphate. ATP + 1D-myo-Inositol 1,4,5,6-tetrakisphosphate <=> ADP + 1D-myo-Inositol 1,3,4,5,6-pentakisphosphate (R05801, EC 2.7.1.151). Catalysed by inositol-polyphosphate multikinase: 113553182.
- 4-Aminobutyraldehyde <=> 4-Aminobutanoate. 4-Aminobutyraldehyde + NADP+ + H2O <=> 4-Aminobutanoate + NADPH + H+ (R01986, EC 1.2.1.3). Catalysed by aldehyde dehydrogenase (NAD+): 113550107, Aldh, 113555703, Aldh-III; aldehyde dehydrogenase family 7 member A1: Aldh7A1.
- 4-Aminobutyraldehyde <=> 4-Aminobutanoate. 4-Aminobutyraldehyde + NAD+ + H2O <=> 4-Aminobutanoate + NADH + H+ (R02549, EC 1.2.1.3). Catalysed by aldehyde dehydrogenase (NAD+): 113550107, Aldh, 113555703, Aldh-III; aldehyde dehydrogenase family 7 member A1: Aldh7A1.
- Putrescine <=> N-Acetylputrescine. Acetyl-CoA + Putrescine <=> CoA + N-Acetylputrescine (R01154, EC 2.3.1.57). Catalysed by diamine N-acetyltransferase: 113560770.
